28131.19 (emmamglass/ProbioticsAndWomensHealth): Histidine metabolism
Organism: Prevotella intermedia
4 reactions and 4 genes.
The model file names no subsystems; reactions are grouped by the subsystem or pathway that their identifiers have in BiGG, VMH, KEGG or MetaCyc, so a group may be only a fragment of its pathway.
Gene identifiers with a prefix, such as pit:PIN17_A1822, appear to be sequence matches in KEGG and can belong to other species.

1. 5-Formiminotetrahydrofolate:L-glutamate N-formiminotransferase (rxn01641_c), EC 2.1.2.5
   5-Formiminotetrahydrofolate + L-Glutamate <=> N-Formimino-L-glutamate + Tetrahydrofolate  (cytosol)
   Genes: pit:PIN17_A1822

2. L-Histidine Ammonia-Lyase (Urocanate-Forming) (rxn00867_c), EC 4.3.1.3
   L-Histidine => Urocanate + NH3  (cytosol)
   Genes: pit:PIN17_A1824

3. 4,5-Dihydro-4-oxo-5-imidazolepropanoate hydro-lyase (rxn02085_c), EC 4.2.1.49
   4-Imidazolone-5-propanoate <=> H2O + Urocanate  (cytosol)
   Genes: pit:PIN17_A1823

4. 4-imidazolone-5-propanoate amidohydrolase (rxn01642_c), EC 3.5.2.7
   4-Imidazolone-5-propanoate + H2O => N-Formimino-L-glutamate  (cytosol)
   Genes: pit:PIN17_A1825